One subsystem of GCA_001077535.2 (dienerlab/2026_strain_course), a genome-scale metabolic model of an organism or community that the file does not name: 4 reactions and 4 genes.

- 2 5-Aminolevulinate => 2 H2O + H+ + Porphobilinogen in the cytosol. 5-aminolevulinate hydro-lyase (adding 5-aminolevulinate and cyclizing; porphobilinogen-forming) (EC 4.2.1.24), encoded by CP011968_1_3337.
- H2O + 4 Porphobilinogen => 4 NH3 + Hydroxymethylbilane in the cytosol. porphobilinogen:(4-[2-carboxyethyl]-3-[carboxymethyl]pyrrol-2-yl)methyltransferase (hydrolysing) (EC 2.5.1.61), encoded by CP011968_1_3339.
- Hydroxymethylbilane <=> H2O + UroporphyrinogenIII in the cytosol. Hydroxymethylbilane hydro-lyase(cyclizing) (EC 4.2.1.75), encoded by CP011968_1_3338.
- ATP + L-Glutamate + tRNA-Glu => PPi + H+ + AMP + L-Glutamyl-tRNA-Glu in the cytosol. L-Glutamate:tRNA(Glu) ligase (AMP-forming) (EC 6.1.1.17), encoded by CP011968_1_54.

Genes: CP011968_1_3337, CP011968_1_3339, CP011968_1_3338, CP011968_1_54

Subsystem: tetrapyrrole biosynthesis I (from glutamate)